AGORA2 Actinobacillus pleuropneumoniae serovar 4 str M62: Vitamin A metabolism
Organism: Actinobacillus pleuropneumoniae serovar 4 str M62
4 reactions and 5 genes.

reaction | equation | compartment | EC | gene rule | PMID
Retinol Dehydrogenase (All-Trans) | NAD+ + All-trans-Retinol ⇌ H+ + NADH + All-trans-Retinal | cytosol | 1.1.1.1, 1.1.1.105 | APPSER4_RS05040 or APPSER4_RS09785 | -
Retinol Isomerase (11-Cis) | All-trans-Retinol ⇌ 11-cis-retinol | cytosol | 5.2.1.7 | tpiA [WP_005599672.1] | -
Long-Chain-Alcohol O-Fatty-Acyltransferase | Palmitoyl-CoA (n-C16:0CoA) + 11-cis-retinol ⇌ 11-Cis-Retinyl-Palmitate + CoA | cytosol | 2.3.1.75, 2.3.1.76, 2.3.1.135 | WP_005604046.1 or APPSER4_RS03115 | -
Acyl-CoA:retinol O-acyltransferase | Acyl coenzyme A + All-trans-Retinol ⇌ Retinyl Ester + CoA + H+ | cytosol | - | APPSER4_RS03115 or WP_005604046.1 | -